One subsystem of SRR9222458.asm1 (Gibbons-Lab/2021_microbiome_course_data), a genome-scale metabolic model of an organism or community that the file does not name: 6 reactions and 2 genes.
The model file names no subsystems; reactions are grouped by the subsystem or pathway that their identifiers have in BiGG, VMH, KEGG or MetaCyc, so a group may be only a fragment of its pathway.

reaction | equation | compartment | EC | gene rule | PMID
Nicotinic acid 6 Hydroxylase | Nicotinate + 0.5 O2 -> 6-Hydroxynicotinate | cytosol | - | k141_163_277 and k141_163_278 | -
6 hydroxynicotinic acid monooxygenase | 6-Hydroxynicotinate + 2 H+ + NADH + O2 -> CO2 + 2,5-Dihydroxypyridine + H2O + NAD+ | cytosol | 1.14.13.114 | - | -
2 5 dihydroxypyridine dioxygenase | 2,5-Dihydroxypyridine + O2 -> H+ + N-Formyl maleamic acid | cytosol | 1.13.11.9 | - | -
N Formyl maleate deformylase | H2O + N-Formyl maleamic acid -> Formate + H+ + Maleamate | cytosol | 3.5.1.106 | - | -
Pyrazinamidase | H2O + Maleamate -> Maleate + Ammonium | cytosol | 3.5.1.107 | - | -
Maleate cis trans isomerase | Maleate <-> Fumarate | cytosol | 5.2.1.1 | - | -

Genes: k141_163_277, k141_163_278

Subsystem: Aromatic Compounds Degradation, Nicotinic acid pathway